One subsystem of Path2Models BMID000000140254, a genome-scale metabolic model of Halobacterium salinarum (strain ATCC 700922 / JCM 11081 / NRC-1): 4 reactions and 2 genes.
The model assigns no subsystems; reactions are grouped by the KEGG pathway of their KEGG reaction, so a group may be only a fragment of its pathway. Arrows are two-way because the pipeline did not curate directions.

- glycerone phosphate <=> D-glyceraldehyde 3-phosphate in the intracellular. D-glyceraldehyde-3-phosphate aldose-ketose-isomerase (EC 5.3.1.1), encoded by tpiA.
- H2O + 1D-myo-inositol 3-phosphate(2-) <=> myo-inositol + phosphate in the intracellular. 1D-myo-Inositol 3-phosphate phosphohydrolase (EC 3.1.3.25), encoded by VNG_RS05370.
- H2O + 1D-myo-inositol 4-phosphate(2-) <=> myo-inositol + phosphate in the intracellular. 1D-myo-Inositol 4-phosphate phosphohydrolase (EC 3.1.3.25), encoded by VNG_RS05370.
- H2O + 1D-myo-inositol 1-phosphate(2-) <=> myo-inositol + phosphate in the intracellular. 1D-myo-Inositol 1-phosphate phosphohydrolase (EC 3.1.3.25), encoded by VNG_RS05370.

Genes: tpiA, VNG_RS05370

Subsystem: Inositol phosphate metabolism